Lactobacillus paracasei strain DPC4206 (Tjmoutinho/Lactobacillus), a genome-scale metabolic model of Lacticaseibacillus paracasei: subsystems with one or two reactions
The model file names no subsystems; reactions are grouped by the subsystem or pathway that their identifiers have in BiGG, VMH, KEGG or MetaCyc, so a group may be only a fragment of its pathway.

Biosynthesis of siderophore group nonribosomal peptides
- H2O + Isochorismate => Pyruvate + 2,3-Dihydroxy-2,3-dihydrobenzoate in the cytosol. Isochorismate pyruvate-hydrolase (EC 3.3.2.1), encoded by 1597__SBML_DOTqSBML_DOT__peg_._3052 or 1597__SBML_DOTqSBML_DOT__peg_._3053.

Limonene and pinene degradation
- H2O + NAD + trans-2-Methyl-5-isopropylhexa-2,5-dienal <=> NADH + 2 H+ + trans-2-Methyl-5-isopropylhexa-2,5-dienoic acid in the cytosol. trans-2-Methyl-5-isopropylhexa-2,5-dienal dehydrogenase (EC 1.2.1.-), encoded by 1597__SBML_DOTqSBML_DOT__peg_._66.
- H2O + NAD + cis-2-Methyl-5-isopropylhexa-2,5-dienal <=> NADH + 2 H+ + cis-2-Methyl-5-isopropylhexa-2,5-dienoic acid in the cytosol. cis-2-Methyl-5-isopropylhexa-2,5-dienal dehydrogenase (EC 1.2.1.-), encoded by 1597__SBML_DOTqSBML_DOT__peg_._66.

S-adenosyl-L-methionine cycle I
- S-Ribosylhomocysteine => Homocysteine + 4-5-dihydroxy-2-3-pentanedione in the cytosol. S-ribosylhomocysteine lyase (EC 4.4.1.21), encoded by 1597__SBML_DOTqSBML_DOT__peg_._949.

superpathway of purines degradation in plants
- H2O + H+ + Guanosine <=> NH3 + Xanthosine in the cytosol. Guanosine aminohydrolase (EC 3.5.4.15), encoded by 1597__SBML_DOTqSBML_DOT__peg_._1790.

glycerol-3-phosphate to cytochrome bo oxidase electron transfer
- Glycerol-3-phosphate + Ubiquinone-8 => Glycerone-phosphate + Ubiquinol-8 in the cytosol. sn-glycerol 3-phosphate:ubiquinone-8 oxidoreductase (EC 1.1.5.3, 1.1.99.5), encoded by 1597__SBML_DOTqSBML_DOT__peg_._838.
- Glycerol-3-phosphate + 2-Demethylmenaquinone 8 => Glycerone-phosphate + 2-Demethylmenaquinol 8 in the cytosol. anaerobic glycerol-3-phosphate dehydrogenase (EC 1.1.5.3, 1.1.99.5), encoded by 1597__SBML_DOTqSBML_DOT__peg_._838.

superpathway of (Kdo)2-lipid A biosynthesis
- D-Arabinose5-phosphate <=> D-Ribulose5-phosphate in the cytosol. D-arabinose-5-phosphate aldose-ketose-isomerase (EC 5.3.1.13), encoded by 1597__SBML_DOTqSBML_DOT__peg_._2962.

(aminomethyl)phosphonate degradation
- H2O + PPi => 2 Phosphate + H+ in the cytosol. diphosphate phosphohydrolase (EC 3.6.1.1), encoded by 1597__SBML_DOTqSBML_DOT__peg_._1775 or 1597__SBML_DOTqSBML_DOT__peg_._1934.

Phosphonate and phosphinate metabolism
- CTP + Ciliatine <=> PPi + H+ + CMPciliatine in the cytosol. CTP:ethanolamine-phosphate cytidylyltransferase (EC 2.7.7.14), encoded by 1597__SBML_DOTqSBML_DOT__peg_._2103.

2-deoxy-D-glucose 6-phosphate degradation
- NAD + 2-Deoxy-D-gluconate <=> NADH + H+ + 3-Dehydro-2-deoxy-D-gluconate in the cytosol. 2-deoxy-D-gluconate 3-dehydrogenase (EC 1.1.1.125), encoded by 1597__SBML_DOTqSBML_DOT__peg_._2963.

pyruvate fermentation to opines
- H2O + NAD + beta-Alanopine <=> NADH + Pyruvate + H+ + beta-Alanine in the cytosol. N-(D-1-carboxyethyl)-beta-alanine:NAD+ oxidoreductase (beta-alanine-forming) (EC 1.5.1.26), encoded by 1597__SBML_DOTqSBML_DOT__peg_._1744.

Phenylalanine metabolism
- NAD + CoA + Acetaldehyde <=> NADH + Acetyl-CoA + H+ in the cytosol. acetaldehyde:NAD+ oxidoreductase (CoA-acetylating) (EC 1.2.1.10), encoded by 1597__SBML_DOTqSBML_DOT__peg_._957.
- 2-Oxoglutarate + L-Phenylalanine <=> L-Glutamate + Phenylpyruvate in the cytosol. L-Phenylalanine:2-oxoglutarate aminotransferase (EC 2.6.1.1, 2.6.1.5, 2.6.1.57), encoded by (1597__SBML_DOTqSBML_DOT__peg_._1022 or 1597__SBML_DOTqSBML_DOT__peg_._406) or (1597__SBML_DOTqSBML_DOT__peg_._1788 or 1597__SBML_DOTqSBML_DOT__peg_._1799).

Fatty Acid Degradation
- 2 Acetyl-CoA <=> CoA + Acetoacetyl-CoA in the cytosol. Acetyl-CoA:acetyl-CoA C-acetyltransferase (EC 2.3.1.9), encoded by 1597__SBML_DOTqSBML_DOT__peg_._2205 or 1597__SBML_DOTqSBML_DOT__peg_._2205.
- NAD + 1-Alcohol <=> NADH + H+ + RCHO in the cytosol. primary_alcohol:NAD+ oxidoreductase (EC 1.1.1.1, 1.1.1.71), encoded by 1597__SBML_DOTqSBML_DOT__peg_._2499 or 1597__SBML_DOTqSBML_DOT__peg_._957.

Steroid biosynthesis
- S-Adenosyl-L-methionine + Cycloartenol <=> S-Adenosyl-homocysteine + H+ + 24-Methylenecycloartanol in the cytosol. rxn07312 (EC 2.1.1.41), encoded by 1597__SBML_DOTqSBML_DOT__peg_._1743.
- S-Adenosyl-L-methionine + Zymosterol <=> S-Adenosyl-homocysteine + H+ + Fecosterol in the cytosol. S-Adenosyl-L-methionine:zymosterol C-methyltransferase (EC 2.1.1.41), encoded by 1597__SBML_DOTqSBML_DOT__peg_._1743.

fructan biosynthesis
- 2 Sucrose <=> D-Glucose + 1F-beta-D-Fructosylsucrose in the cytosol. sucrose:sucrose 1'-beta-D-fructosyltransferase (EC 2.4.1.99), encoded by 1597__SBML_DOTqSBML_DOT__peg_._1584 or 1597__SBML_DOTqSBML_DOT__peg_._1850 or 1597__SBML_DOTqSBML_DOT__peg_._3066.

glycerol degradation I
- Glycerol [cytosol] <=> Glycerol [extracellular]. glycerol transport in/out via diffusion reversible, encoded by 1597__SBML_DOTqSBML_DOT__peg_._837 or 1597__SBML_DOTqSBML_DOT__peg_._986.

citrate lyase activation
- ATP + Dephospho-CoA <=> Adenine + 2'-(5''-triphosphoribosyl)-3'-dephospho-CoA in the cytosol. ATP:3'-dephospho-CoA 5-triphosphoribosyltransferase (EC 2.4.2.52, 2.7.8.25), encoded by 1597__SBML_DOTqSBML_DOT__peg_._1402.

Clavulanic acid biosynthesis
- L-Arginine + Glyceraldehyde3-phosphate <=> Phosphate + H+ + L-N2-(2-Carboxyethyl)arginine in the cytosol. rxn03762 (EC 2.5.1.66), encoded by 1597__SBML_DOTqSBML_DOT__peg_._2826.

Synthesis and degradation of ketone bodies
- H2O + Acetyl-CoA + Acetoacetyl-CoA => CoA + H+ + HMG-CoA in the cytosol. acetyl-CoA:acetoacetyl-CoA C-acetyltransferase (thioester-hydrolysing, carboxymethyl-forming) (EC 2.3.3.10, 4.1.3.5), encoded by 1597__SBML_DOTqSBML_DOT__peg_._2203.

Arachidonic acid metabolism
- 2 GSH + 15(S)-HPETE <=> H2O + Oxidized glutathione + 15(S)-HETE in the cytosol. Glutathione: 15-HPETE oxidoreductase (EC 1.11.1.9), encoded by 1597__SBML_DOTqSBML_DOT__peg_._1044.
- 2 GSH + 5(S)-HPETE <=> H2O + Oxidized glutathione + 5-HETE in the cytosol. Glutathione: 5-HPETE oxidoreductase (EC 1.11.1.9), encoded by 1597__SBML_DOTqSBML_DOT__peg_._1044.

Ether lipid metabolism
- CMP + 2 H+ + Plasmenylethanolamine <=> CDPethanolamine + 1-Alkenyl-2-acylglycerol in the cytosol. rxn07261 (EC 2.7.8.1), encoded by 1597__SBML_DOTqSBML_DOT__peg_._1625.
- CDPethanolamine + 1-Alkyl-2-acylglycerol <=> CMP + 2 H+ + 1-Alkyl-2-acylglycerophosphoethanolamine in the cytosol. CDPethanolamine:1-alkyl-2-acylglycerol ethanolaminephosphotransferase (EC 2.7.8.1), encoded by 1597__SBML_DOTqSBML_DOT__peg_._1625.

Lipoic acid metabolism
- ATP + Lipoate <=> PPi + Lipoyl-AMP in the cytosol. ATP:lipoate adenylyltransferase (EC 2.7.7.63), encoded by 1597__SBML_DOTqSBML_DOT__peg_._1838.

succinoglycan biosynthesis
- UDP-galactose + Undecaprenylphosphate <=> UMP + alpha-D-Galactosyl-diphosphoundecaprenol in the cytosol. UDP galactose:undecaprenyl-phosphate galactose phosphotransferase (EC 2.7.8.6), encoded by 1597__SBML_DOTqSBML_DOT__peg_._2214 or 1597__SBML_DOTqSBML_DOT__peg_._2430.

Selenocompound metabolism
- H+ + Selenophosphate + L-Seryl-tRNA(Sec) <=> Phosphate + L-Selenocysteinyl-tRNA(Sec) in the cytosol. selenophosphate:L-seryl-tRNASec selenium transferase (EC 2.9.1.1), encoded by 1597__SBML_DOTqSBML_DOT__peg_._1127 or 1597__SBML_DOTqSBML_DOT__peg_._2109.

superoxide radicals degradation
- 2 H+ + 2 O2- => O2 + H2O2 in the cytosol. Superoxide:superoxide oxidoreductase (EC 1.15.1.1), encoded by 1597__SBML_DOTqSBML_DOT__peg_._2235.

Polycyclic aromatic hydrocarbon degradation
- H2O + NAD + 1-Hydroxy-2-naphthaldehyde <=> NADH + 2 H+ + 1-Hydroxy-2-naphthoate in the cytosol. rxn03921 (EC 1.2.1.-), encoded by 1597__SBML_DOTqSBML_DOT__peg_._66.
- H2O + NAD + o-Formylbenzoic acid <=> NADH + 2 H+ + Phthalate in the cytosol. 2-formylbenzoate:NAD+ oxidoreductase (EC 1.2.1.78), encoded by 1597__SBML_DOTqSBML_DOT__peg_._66.

Lysine degradation
- 2-Oxo-6-aminocaproate => H2O + H+ + delta1-Piperideine-2-carboxylate in the cytosol. 6-Amino-2-oxohexanoate cyclation, no gene assigned.
- H2O + NADP + Lysopine <=> NADPH + Pyruvate + L-Lysine + H+ in the cytosol. N2-(D-1-carboxylethyl)-L-lysine:NADP+ oxidoreductase (L-lysine-forming) (EC 1.5.1.16), encoded by 1597__SBML_DOTqSBML_DOT__peg_._1580.

Flavone and flavonol biosynthesis
- S-Adenosyl-L-methionine + Apigenin <=> S-Adenosyl-homocysteine + H+ + Acacetin in the cytosol. S-Adenosyl-L-methionine:5,7,4'-trihydroxyflavone 4'-O-methyltransferase (EC 2.1.1.75), encoded by 1597__SBML_DOTqSBML_DOT__peg_._460.

rubber biosynthesis
- Isopentenyldiphosphate + Farnesyldiphosphate => PPi + H+ + trans,trans,cis-Geranylgeranyl diphosphate in the cytosol. Farnesyl diphosphate:Isopentenyl diphosphate farnesyl cistransferase (EC 2.5.1.-), encoded by 1597__SBML_DOTqSBML_DOT__peg_._1996.

Nitrogen metabolism
- H2O + NADP + Nitrite <=> NADPH + H+ + Nitrate in the cytosol. nitrite:NADP+ oxidoreductase (EC 1.7.1.2, 1.7.1.3), encoded by 1597__SBML_DOTqSBML_DOT__peg_._1062.

sophoraflavanone G biosynthesis
- DMAPP + Leachianone G <=> PPi + H+ + Sophoraflavanone G in the cytosol. dimethylallyl-diphosphate:leachianone-G 2''-dimethylallyltransferase (EC 2.5.1.71), encoded by 1597__SBML_DOTqSBML_DOT__peg_._2073.

glycerol degradation V
- Phosphoenolpyruvate + Glycerone <=> Pyruvate + Glycerone-phosphate in the cytosol. Phosphoenolpyruvate:glycerone phosphotransferase (EC 2.7.1.121), encoded by 1597__SBML_DOTqSBML_DOT__peg_._610 or 1597__SBML_DOTqSBML_DOT__peg_._610 or 1597__SBML_DOTqSBML_DOT__peg_._611 or 1597__SBML_DOTqSBML_DOT__peg_._612.

heterolactic fermentation
- NAD + 6-Phospho-D-gluconate <=> NADH + CO2 + D-Ribulose5-phosphate in the cytosol. rxn11040 (EC 1.1.1.343, 1.1.1.44), encoded by 1597__SBML_DOTqSBML_DOT__peg_._2097 or 1597__SBML_DOTqSBML_DOT__peg_._248.

ATP biosynthesis
- ADP [cytosol] + Phosphate [cytosol] + 4 H+ [extracellular] <=> H2O [cytosol] + ATP [cytosol] + 3 H+ [cytosol]. F(1)-ATPase (EC 3.6.3.14, 7.1.2.2), encoded by 1597__SBML_DOTqSBML_DOT__peg_._1407 and 1597__SBML_DOTqSBML_DOT__peg_._1408 and 1597__SBML_DOTqSBML_DOT__peg_._1409 and 1597__SBML_DOTqSBML_DOT__peg_._1410 and 1597__SBML_DOTqSBML_DOT__peg_._1411.

D-Alanine metabolism
- L-Alanine <=> D-Alanine in the cytosol. alanine racemase (EC 5.1.1.1), encoded by 1597__SBML_DOTqSBML_DOT__peg_._2815 or 1597__SBML_DOTqSBML_DOT__peg_._233.
- ATP + 2 D-Alanine => ADP + Phosphate + H+ + Ala-Ala in the cytosol. D-AlanineD-Alanine ligase (ADP-forming) (EC 6.3.2.4), no gene assigned.

Lipopolysaccharide biosynthesis
- CTP + KDO => PPi + H+ + CMP-KDO in the cytosol. CTP:3-deoxy-D-manno-octulosonate cytidylyltransferase (EC 2.7.7.38), encoded by 1597__SBML_DOTqSBML_DOT__peg_._1995.

superpathway of methylglyoxal degradation
- D-Lactate + Ubiquinone-8 => Pyruvate + Ubiquinol-8 in the cytosol. D-lactate dehydrogenase (EC 1.1.-.-, 1.1.2.4, 1.1.5.-), encoded by 1597__SBML_DOTqSBML_DOT__peg_._120 or 1597__SBML_DOTqSBML_DOT__peg_._407.

dibenzothiophene desulfurization
- H2O + 2'-Hydroxybiphenyl-2-sulfinate <=> Sulfite + 2-Biphenylol in the cytosol. 2'-hydroxybiphenyl-2-sulfinate sulfohydrolase (EC 3.13.1.3), encoded by 1597__SBML_DOTqSBML_DOT__peg_._1132 or 1597__SBML_DOTqSBML_DOT__peg_._1133 or 1597__SBML_DOTqSBML_DOT__peg_._2947.

lactose degradation II
- H2O + 3-Ketolactose <=> beta-D-Glucose + 3-Keto-beta-D-galactose in the cytosol. 3-Ketolactose galactohydrolase (EC 3.2.1.23), encoded by 1597__SBML_DOTqSBML_DOT__peg_._308.

Carotenoid biosynthesis
- Violaxanthin <=> Neoxanthin in the cytosol. violaxanthin-neoxanthin isomerase (epoxide-opening) (EC 5.3.99.9), encoded by 1597__SBML_DOTqSBML_DOT__peg_._2623 or 1597__SBML_DOTqSBML_DOT__peg_._431.
- 9'-cis-Neoxanthin <=> 9-cis-Violaxanthin in the cytosol. violaxanthin-neoxanthin isomerase (epoxide-opening) (EC 5.3.99.9), encoded by 1597__SBML_DOTqSBML_DOT__peg_._2623 or 1597__SBML_DOTqSBML_DOT__peg_._431.

Cyanoamino acid metabolism
- (Z)-Phenylacetaldehyde oxime <=> H2O + Benzyl cyanide in the cytosol. (Z)-phenylacetaldehyde-oxime hydro-lyase (EC 4.99.1.7), encoded by 1597__SBML_DOTqSBML_DOT__peg_._2815.

ophiobolin F biosynthesis
- Isopentenyldiphosphate + Geranylgeranyl diphosphate => PPi + H+ + pendp in the cytosol. geranylgeranyl-diphosphate:isopentenyl-diphosphate transtransferase (EC 2.5.1.81), encoded by (1597__SBML_DOTqSBML_DOT__peg_._2582 or 1597__SBML_DOTqSBML_DOT__peg_._396) or 1597__SBML_DOTqSBML_DOT__peg_._2581.

Metabolism of xenobiotics by cytochrome P450
- NADH + H+ + Chloral hydrate <=> H2O + NAD + Trichloroethanol in the cytosol. Trichloroethanol:NAD+ oxidoreductase (EC 1.1.1.1), encoded by 1597__SBML_DOTqSBML_DOT__peg_._2499 or 1597__SBML_DOTqSBML_DOT__peg_._957.

Glycosphingolipid biosynthesis - ganglio series
- CMP-N-acetylneuraminate + GM3 <=> CMP + H+ + GD3 in the cytosol. CMP-N-acetylneuraminate:alpha-N-acetylneuraminyl-2,3-beta-D-galactoside alpha-2,8-N-acetylneuraminyltransferase (EC 2.4.99.8), encoded by 1597__SBML_DOTqSBML_DOT__peg_._2052.
- H2O + GM1 <=> Galactose + GM2 in the cytosol. D-Galactosyl-N-acetyl-D-galactosaminyl-(N-acetylneuraminyl)-D- galactosyl-D-glucosylceramide galactohydrolase (EC 3.2.1.23), encoded by 1597__SBML_DOTqSBML_DOT__peg_._308.

Benzoate degradation
- H+ + 4-Carboxymuconolactone => CO2 + 3-oxoadipate-enol-lactone in the cytosol. 4-Carboxymuconolactone carboxy-lyase (EC 4.1.1.44), encoded by 1597__SBML_DOTqSBML_DOT__peg_._1458 or 1597__SBML_DOTqSBML_DOT__peg_._1459.
- H2O + NAD + CO2 + Quinol => NADH + O2 + 2 H+ + 4-Hydroxybenzoate in the cytosol. 4-hydroxybenzoate,NADH:oxygen oxidoreductase (1-hydroxylating, decarboxylating) (EC 1.14.13.64), no gene assigned.

long-chain fatty acid activation
- ATP + CoA + ocdca => PPi + AMP + H+ + strcoa in the cytosol. acyl-coenzyme A ligase (EC 6.2.1.3), encoded by 1597__SBML_DOTqSBML_DOT__peg_._2710.
- ATP + CoA + Myristic acid => PPi + AMP + H+ + Myristoyl-CoA in the cytosol. acyl-coenzyme A ligase (EC 6.2.1.3), encoded by 1597__SBML_DOTqSBML_DOT__peg_._2710.

vicianin bioactivation
- Mandelonitrile + Vicianose <=> H2O + (R)-Vicianin in the cytosol. rxn02604 (EC 3.2.1.119), encoded by 1597__SBML_DOTqSBML_DOT__peg_._2977.

L-lysine biosynthesis V
- NADPH + H+ + N2-Acetyl-L-aminoadipyl-delta-phosphate => NADP + Phosphate + N2-Acetyl-L-aminoadipate semialdehyde in the cytosol. rxn04658 (EC 1.2.1.-), encoded by 1597__SBML_DOTqSBML_DOT__peg_._66.

superpathway of cytosolic glycolysis (plants), pyruvate dehydrogenase and TCA cycle
- NAD + CoA + 2-Oxoglutarate <=> NADH + CO2 + Succinyl-CoA in the cytosol. 2-Oxoglutarate dehydrogenase complex (EC 1.2.1.M9, 1.2.4.2, 1.8.1.4), encoded by 1597__SBML_DOTqSBML_DOT__peg_._622.

Drug metabolism - other enzymes
- PRPP + 5-FU <=> PPi + 5-Fluorouridine monophosphate in the cytosol. 5-fluorouridine monophosphate:diphosphate phospho-alpha-D-ribosyl-transferase (EC 2.4.2.10), encoded by 1597__SBML_DOTqSBML_DOT__peg_._2170.
- H2O + H+ + 5'-Deoxy-5-fluorocytidine <=> NH3 + Doxifluridine in the cytosol. 5'-deoxy-5-fluorocytidine aminohydrolase (EC 3.5.4.5), encoded by 1597__SBML_DOTqSBML_DOT__peg_._2055.

C5-Branched dibasic acid metabolism
- CO2 + 2-Oxobutyrate <=> H+ + Methyloxaloacetate in the cytosol. methyloxaloacetate carboxy-lyase (2-oxobutanoate-forming) (EC 4.1.1.3), encoded by 1597__SBML_DOTqSBML_DOT__peg_._1904.

Tyrosine metabolism
- O2 + 2 p-hydroxyphenylpyruvate <=> 2 CO2 + 2 4-Hydroxyphenylacetate in the cytosol. 4-Hydroxyphenylpyruvate:oxygen oxidoreductase (decarboxylating) (EC 1.2.3.13), encoded by 1597__SBML_DOTqSBML_DOT__peg_._2201 or 1597__SBML_DOTqSBML_DOT__peg_._422.
- NAD + 3,4-Dihydroxyphenylethyleneglycol <=> NADH + H+ + 3,4-Dihydroxymandelaldehyde in the cytosol. 3,4-Dihydroxyphenylethyleneglycol:NAD+ oxidoreductase (EC 1.1.1.1), encoded by 1597__SBML_DOTqSBML_DOT__peg_._2499 or 1597__SBML_DOTqSBML_DOT__peg_._957.

sedoheptulose bisphosphate bypass
- ATP + Sedoheptulose7-phosphate <=> ADP + H+ + Sedoheptulose 1,7-bisphosphate in the cytosol. ATP:Sedoheptulose 7-phosphate 1-phosphotransferase (EC 2.7.1.11), encoded by 1597__SBML_DOTqSBML_DOT__peg_._1718 or 1597__SBML_DOTqSBML_DOT__peg_._1450.

Polyketide sugar unit biosynthesis
- dTDP-4-amino-4,6-dideoxy-D-glucose <=> NH3 + dTDP-3-oxo-4,6-dideoxy-D-glucose in the cytosol. dTDP-4-amino-4,6-dideoxy-D-glucose ammonia-lyase(dTDP-3-oxo-4,6-dideoxy-D-glucose-forming) (EC 4.3.1.-), encoded by 1597__SBML_DOTqSBML_DOT__peg_._386.

pentose phosphate pathway (oxidative branch) I
- NADP + D-glucose-6-phosphate <=> NADPH + H+ + 6-phospho-D-glucono-1-5-lactone in the cytosol. D-glucose-6-phosphate:NADP+ 1-oxidoreductase (EC 1.1.1.363, 1.1.1.49), encoded by 1597__SBML_DOTqSBML_DOT__peg_._959.

2'-deoxymugineic acid phytosiderophore biosynthesis
- 3 S-Adenosyl-L-methionine <=> 4 H+ + 3 5-Methylthioadenosine + Nicotianamine in the cytosol. S-adenosyl-L-methionine:S-adenosyl-L-methionine 3-amino-3-carboxypropyltransferase (EC 2.5.1.43), encoded by 1597__SBML_DOTqSBML_DOT__peg_._660.

superpathway of pentose and pentitol degradation
- D-Arabinonate <=> H2O + 2-Dehydro-3-deoxy-D-xylonate in the cytosol. D-Arabinonate hydro-lyase (EC 4.2.1.5), encoded by 1597__SBML_DOTqSBML_DOT__peg_._607.

superpathway of chorismate metabolism
- 1-4-Dihydroxy-2-naphthoate + Farnesylfarnesylgeraniol => CO2 + PPi + 2-Demethylmenaquinol 8 in the cytosol. 1,4-dihydroxy-2-naphthoate octaprenyltransferase (EC 2.5.1.74), no gene assigned.
- S-Adenosyl-L-methionine + 2-Demethylmenaquinol 8 => S-Adenosyl-homocysteine + H+ + Menaquinol 8 in the cytosol. S-adenosylmethione:2-demthylmenaquinole methyltransferase (menaquinone 8) (EC 2.1.1.163), no gene assigned.

enterobacterial common antigen biosynthesis
- UDP-N-acetylglucosamine + Undecaprenylphosphate => UMP + Undecaprenyl diphospho N-acetyl-glucosamine in the cytosol. UDP-N-acetyl-D-glucosamine:undecaprenyl-phosphate N-acetyl-D-glucosamine phosphotransferase (EC 2.7.8.33), no gene assigned.

poly(ribitol phosphate) wall teichoic acid biosynthesis I (B. subtilis)
- UDP-N-acetyl-D-mannosamine + Undecaprenyl diphospho N-acetyl-glucosamine => UDP + N-Acetyl-beta-D-mannosaminyl-1,4-N-acetyl-D- glucosaminyldiphosphoundecaprenol in the cytosol. UDP-N-acetyl-D-mannosamine:N-acetyl-beta-D-glucosaminyldiphosphoundecaprenol beta-1,4-N-acetylmannosaminyltransferase (EC 2.4.1.187), no gene assigned.